Path2Models BMID000000140384: Insect hormone biosynthesis
Organism: Mycobacterium africanum (strain GM041182)
1 reaction.
The model assigns no subsystems; reactions are grouped by the KEGG pathway of their KEGG reaction, so a group may be only a fragment of its pathway. Arrows are two-way because the pipeline did not curate directions.

reaction | equation | compartment | EC | gene rule | PMID
MNXR7098_i: 2-trans,6-trans-farnesol:NADP+ 1-oxidoreductase | H(+) + (2E,6E)-farnesal + NADPH <=> (2E,6E)-farnesol + NADP(+) | intracellular | 1.1.1.216 | - | -